2702.299 (emmamglass/Gardnerella_Pangenome): Streptomycin biosynthesis
Organism: Gardnerella vaginalis
4 reactions and 4 genes.
The model file names no subsystems; reactions are grouped by the subsystem or pathway that their identifiers have in BiGG, VMH, KEGG or MetaCyc, so a group may be only a fragment of its pathway.
The model names genes by KEGG entries, such as lmu:LBLM1_07775. These are probably homologs, not this organism's own genes.

1. Myo-Inositol-1(Or 4)-Monophosphatase, EC 3.1.3.25
   Inositol 3-phosphate + H2O → Phosphate + L-Inositol  (cytosol)
   Genes: lmu:LBLM1_07775

2. Hexokinase, EC 2.7.1.1, 2.7.1.2
   ATP + D-Glucose ⇌ D-glucose-6-phosphate + ADP + H+  (cytosol)
   Genes: lrt:LRI_0764

3. Dtdp-4-Dehydrorhamnose Reductase, EC 1.1.1.133
   dTDP-4-oxo-L-rhamnose + NADPH + H+ ⇌ dTDP-rhamnose + NADP  (cytosol)
   Genes: lor:AYI71_01845

4. Dtdp-Glucose 4,6-Dehydratase, EC 4.2.1.46
   dTDPglucose → dTDP-4-oxo-6-deoxy-D-glucose + H2O  (cytosol)
   Genes: lrt:LRI_0890

Genes: lmu:LBLM1_07775, lrt:LRI_0764, lor:AYI71_01845, lrt:LRI_0890